One subsystem of Acacae.tcds.top4.gramPosN.cim8.manual (NoraBeier/cAAMsGEMs_of_SIHUMIx), a genome-scale metabolic model of an organism or community that the file does not name: 3 reactions and 2 genes.
The model file names no subsystems; reactions are grouped by the subsystem or pathway that their identifiers have in BiGG, VMH, KEGG or MetaCyc, so a group may be only a fragment of its pathway.

1. Malic enzyme (NAD), EC 1.1.1.38, 1.1.1.39
   L-Malate + NAD+ → CO2 + NADH + Pyruvate  (cytosol)
   Genes: lcl_CP036345_1_prot_QMW72439_1_2882
   Rhea 12653, 12654; KEGG R00214; MetaNetX MNXR101446

2. Malic enzyme (NADP), EC 1.1.1.40
   L-Malate + NADP+ → CO2 + NADPH + Pyruvate  (cytosol)
   Genes: lcl_CP036345_1_prot_QMW72439_1_2882
   Rhea 18253, 18254; KEGG R00216; MetaNetX MNXR101443

3. Inorganic diphosphatase, EC 3.6.1.1
   H2O + Diphosphate → H+ + 2 Phosphate  (cytosol)
   Genes: lcl_CP036345_1_prot_QMW70384_1_665
   Rhea 24576, 24577; KEGG R00004; MetaNetX MNXR100808

Genes: lcl_CP036345_1_prot_QMW72439_1_2882, lcl_CP036345_1_prot_QMW70384_1_665

Subsystem: Anaplerotic Reactions